Model Exported from COBRA Toolbox (emilpaulitz/PCM): MetaCyc:sucrose degradation II (sucrose synthase)
Organism: an organism or community that the file does not name
8 reactions and 3 genes.

1. Phosphoglucomutase, EC 5.4.2.2
   beta-D-glucose 6-phosphate + 0.0395889 prot_G01358 → Glucose 1-phosphate  (chloroplast)
   Genes: ATCol_0_5G49490

2. Phosphoglucomutase (reversible), EC 5.4.2.2
   Glucose 1-phosphate + 0.116714 prot_G01358 → beta-D-glucose 6-phosphate  (chloroplast)
   Genes: ATCol_0_5G49490

3. alpha-D-glucose 1,6-phosphomutase, EC 5.4.2.2
   2 H+, proton + Glucose 1-phosphate + 0.116714 prot_G01358 → D-Glucose 6-phosphate  (chloroplast)
   Genes: ATCol_0_5G49490

4. alpha-D-glucose 1,6-phosphomutase (reversible), EC 5.4.2.2
   D-Glucose 6-phosphate + 0.0395889 prot_G01358 → 2 H+, proton + Glucose 1-phosphate  (chloroplast)
   Genes: ATCol_0_5G49490

5. UDPG pyrophosphorylase, EC 2.7.7.9
   Uridine triphosphate + H+, proton + Glucose 1-phosphate + 0.0365105 prot_G00820 → Diphosphate, Pyrophosphate + UDP-Glucose  (chloroplast)
   Genes: ATCol_0_3G49910

6. UDPG pyrophosphorylase (reversible), EC 2.7.7.9
   Diphosphate, Pyrophosphate + UDP-Glucose + 0.0365105 prot_G00820 → Uridine triphosphate + H+, proton + Glucose 1-phosphate  (chloroplast)
   Genes: ATCol_0_3G49910

7. alpha-D-Glucose 6-phosphate ketol-isomerase, EC 5.3.1.9
   alpha-D-Glucose 6-phosphate + 0.00466817 prot_G00947 → D-Fructose 6-phosphate  (chloroplast)
   Genes: ATCol_0_4G35980

8. alpha-D-Glucose 6-phosphate ketol-isomerase (reversible), EC 5.3.1.9
   D-Fructose 6-phosphate + 0.0239154 prot_G00947 → alpha-D-Glucose 6-phosphate  (chloroplast)
   Genes: ATCol_0_4G35980